One subsystem of EMBL GEMs Nevskia ramosa DSM 11499, a genome-scale metabolic model of Nevskia ramosa DSM 11499: 3 reactions and 2 genes.
The model file names no subsystems; reactions are grouped by the subsystem or pathway that their identifiers have in BiGG, VMH, KEGG or MetaCyc, so a group may be only a fragment of its pathway.

- H2O + NAD+ + Propanal => 2 H+ + NADH + Propionate (n-C3:0) in the cytosol. Aldehyde dehydrogenase  propanal  NAD, encoded by WP_022975228.1 or WP_022976939.1.
- H2O + NAD+ + Aminoacetaldehyde => Glycine + H+ + NADH in the cytosol. Aldehyde dehydrogenase  aminoacetaldehyde  NAD, encoded by WP_022975228.1 or WP_022976939.1.
- H2O + NAD+ + Hexanal => 2 H+ + Hexanoate (n-C6:0) + NADH in the cytosol. Aldehyde dehydrogenase  hexanal  NAD (EC 1.2.1.3, 1.2.1.36, 1.2.1.48), encoded by WP_022975228.1 or WP_022976939.1.

Genes: WP_022975228.1, WP_022976939.1

Subsystem: Carbohydrates and related molecules